One subsystem of Ectocarpus_Saccharina_orthofinder (natJimenez/eukaryo_methods), a genome-scale metabolic model of an organism or community that the file does not name: 3 reactions and 3 genes.

reaction | equation | compartment | EC | gene rule | PMID
cis-prenyltransferase | 13 isopentenyl diphosphate + (2E,6E)-farnesyl diphosphate → di-trans, poly-cis-polyprenyl diphosphate (C80) + 13 diphosphate | cytosol | - | CBN77576.1 | -
polyprenol reductase | a di-trans, poly-cis-polyprenol + NADPH + H+ → a dolichol + NADP+ | cytosol | - | CBN77078.1 | -
dolichol kinase | a dolichol + CTP → a dolichyl phosphate + H+ + CDP | cytosol | - | CBN74162.1 | -

Genes: CBN74162.1, CBN77576.1, CBN77078.1

Subsystem: dolichol and dolichyl phosphate biosynthesis